Phosphatidylcholine Biosynthesis PC(20:5(5Z,8Z,11Z,14Z,17Z)/22:4(7Z,10Z,13Z,16Z)) (SMP0070366, PW071382)

Organism: Mus musculus
Category: Metabolite Pathway / Metabolic
Propagated by homology from PW015660

Description:
Phosphatidylcholines (PC) are a class of phospholipids that incorporate a phosphocholine headgroup into a diacylglycerol backbone. They are the most abundant phospholipid in eukaryotic cell membranes and has both structural and signalling roles. In eukaryotes, there exist two phosphatidylcholine biosynthesis pathways: the Kennedy pathway and the methylation pathway. The Kennedy pathway begins with the direct phosphorylation of free choline into phosphocholine followed by conversion into CDP-choline and subsequently phosphatidylcholine. It is the major synthesis route in animals. The methylation pathway involves the 3 successive methylations of phosphatidylethanolamine to form phosphatidylcholine. The first reaction of the Kennedy pathway involves the cytosol-localized enzyme choline/ethanolamine kinase catalyzing the conversion of choline into phosphocholine. Second, choline-phosphate cytidylyltransferase, localized to the endoplasmic reticulum membrane, catalyzes the conversion of phosphocholine to CDP-choline. Last, choline/ethanolaminephosphotransferase catalyzes phosphatidylcholine biosynthesis from CDP-choline. It requires either magnesium or manganese ions as cofactors. A parallel Kennedy pathway forms phosphatidylethanolamine from ethanolamine - the only difference being a different enzyme, ethanolamine-phosphate cytidylyltransferase, catalyzing the second step. Phosphatidylethanolamine is also synthesized from phosphatidylserine in the mitochondrial membrane by phosphatidylserine decarboxylase. Phosphatidylethanolamine funnels into the methylation pathway in which phosphatidylethanolamine N-methyltransferase (PEMT) then catalyzes three sequential N-methylation steps to convert phosphatidylethanolamine to phosphatidylcholine. PEMT uses S-adenosyl-L-methionine as a methyl donor.

Reactions and transport:
1. PS(20:5(5Z,8Z,11Z,14Z,17Z)/22:4(7Z,10Z,13Z,16Z)) => PE(20:5(5Z,8Z,11Z,14Z,17Z)/22:4(7Z,10Z,13Z,16Z)) + Carbon dioxide; catalysed by Phosphatidylserine decarboxylase proenzyme, mitochondrial (Pisd)
2. Transport: PE(20:5(5Z,8Z,11Z,14Z,17Z)/22:4(7Z,10Z,13Z,16Z)) [Endoplasmic Reticulum Membrane] => PE(20:5(5Z,8Z,11Z,14Z,17Z)/22:4(7Z,10Z,13Z,16Z)) [Mitochondrial membrane]
3. Transport: PE(20:5(5Z,8Z,11Z,14Z,17Z)/22:4(7Z,10Z,13Z,16Z)) [Mitochondrial Inner Membrane] => PE(20:5(5Z,8Z,11Z,14Z,17Z)/22:4(7Z,10Z,13Z,16Z)) [Mitochondrial membrane]
4. PE(20:5(5Z,8Z,11Z,14Z,17Z)/22:4(7Z,10Z,13Z,16Z)) + S-Adenosylmethionine => S-Adenosylhomocysteine + PE-NMe(20:5(5Z,8Z,11Z,14Z,17Z)/22:4(7Z,10Z,13Z,16Z)); catalysed by Phosphatidylethanolamine N-methyltransferase (Pemt)
5. PE-NMe(20:5(5Z,8Z,11Z,14Z,17Z)/22:4(7Z,10Z,13Z,16Z)) + S-Adenosylmethionine => S-Adenosylhomocysteine + PE-NMe2(20:5(5Z,8Z,11Z,14Z,17Z)/22:4(7Z,10Z,13Z,16Z)); catalysed by Phosphatidylethanolamine N-methyltransferase (Pemt); EC 2.1.1.71
6. PE-NMe2(20:5(5Z,8Z,11Z,14Z,17Z)/22:4(7Z,10Z,13Z,16Z)) + S-Adenosylmethionine => S-Adenosylhomocysteine + PC(20:5(5Z,8Z,11Z,14Z,17Z)/22:4(7Z,10Z,13Z,16Z)); catalysed by Phosphatidylethanolamine N-methyltransferase (Pemt); EC 2.1.1.71
7. Transport: PC(20:5(5Z,8Z,11Z,14Z,17Z)/22:4(7Z,10Z,13Z,16Z)) [Endoplasmic Reticulum Membrane] => PC(20:5(5Z,8Z,11Z,14Z,17Z)/22:4(7Z,10Z,13Z,16Z)) [Mitochondrial membrane]
8. Ethanolamine + Adenosine triphosphate => Adenosine diphosphate + Hydrogen Ion + O-Phosphoethanolamine; catalysed by Choline kinase alpha (Chka); EC 2.7.1.82
9. Cytidine triphosphate + O-Phosphoethanolamine => CDP-Ethanolamine + Pyrophosphate; catalysed by Ethanolamine-phosphate cytidylyltransferase (Pcyt2); EC 2.7.7.14
10. CDP-Ethanolamine + DG(20:5(5Z,8Z,11Z,14Z,17Z)/22:4(7Z,10Z,13Z,16Z)/0:0) => Cytidine monophosphate + PE(20:5(5Z,8Z,11Z,14Z,17Z)/22:4(7Z,10Z,13Z,16Z)); catalysed by Choline/ethanolaminephosphotransferase 1 (Cept1)
11. Choline + Adenosine triphosphate => Adenosine diphosphate + Phosphorylcholine; catalysed by Choline kinase alpha (Chka)
12. Cytidine triphosphate + Phosphorylcholine => CDP-Choline + Pyrophosphate; catalysed by Choline-phosphate cytidylyltransferase A (Pcyt1a); EC 2.7.7.15
13. CDP-Choline + DG(20:5(5Z,8Z,11Z,14Z,17Z)/22:4(7Z,10Z,13Z,16Z)/0:0) => Cytidine monophosphate + Hydrogen Ion + PC(20:5(5Z,8Z,11Z,14Z,17Z)/22:4(7Z,10Z,13Z,16Z)); catalysed by Choline/ethanolaminephosphotransferase 1 (Cept1)

Proteins:
Choline-phosphate cytidylyltransferase A (Pcyt1a, P49586); Ethanolamine-phosphate cytidylyltransferase (Pcyt2, Q922E4); Choline kinase alpha (Chka, O54804); Choline/ethanolaminephosphotransferase 1 (Cept1, Q8BGS7); Phosphatidylethanolamine N-methyltransferase (Pemt, Q61907); Phosphatidylserine decarboxylase proenzyme, mitochondrial (Pisd, Q8BSF4)

Metabolites:
Adenosine diphosphate; Adenosine triphosphate; CDP-Choline; CDP-Ethanolamine; Carbon dioxide; Choline; Cytidine monophosphate; Cytidine triphosphate; DG(20:5(5Z,8Z,11Z,14Z,17Z)/22:4(7Z,10Z,13Z,16Z)/0:0); Ethanolamine; Hydrogen Ion; O-Phosphoethanolamine; PC(20:5(5Z,8Z,11Z,14Z,17Z)/22:4(7Z,10Z,13Z,16Z)); PE(20:5(5Z,8Z,11Z,14Z,17Z)/22:4(7Z,10Z,13Z,16Z)); PE-NMe(20:5(5Z,8Z,11Z,14Z,17Z)/22:4(7Z,10Z,13Z,16Z)); PE-NMe2(20:5(5Z,8Z,11Z,14Z,17Z)/22:4(7Z,10Z,13Z,16Z)); PS(20:5(5Z,8Z,11Z,14Z,17Z)/22:4(7Z,10Z,13Z,16Z)); Phosphorylcholine; Pyrophosphate; S-Adenosylhomocysteine; S-Adenosylmethionine

References:
PMID 15489334, PMID 21183079, PMID 19468303, PMID 15161093, PMID 12693553